D-Glutamine and D-glutamate metabolism in Pseudomonas aeruginosa PAO1
Subsystem of Pseudomonas_aeruginosa_PAO1_SEED_model (cdanielmachado/carveme_paper), a genome-scale metabolic model of Pseudomonas aeruginosa PAO1. It holds 4 reactions and 5 genes.
The model file names no subsystems; reactions are grouped by the subsystem or pathway that their identifiers have in BiGG, VMH, KEGG or MetaCyc, so a group may be only a fragment of its pathway.

1. UDP-N-acetylmuramate:L-alanine ligase (ADP-forming), EC 6.3.2.8
   ATP + L-Alanine + UDP-MurNAc → ADP + Phosphate + H+ + UDP-N-acetylmuramoyl-L-alanine  (cytosol_0)
   Genes: murC [PA4411]

2. UDP-N-acetylmuramoyl-L-alanine:D-glutamate ligase(ADP-forming), EC 6.3.2.9
   ATP + D-Glutamate + UDP-N-acetylmuramoyl-L-alanine → ADP + Phosphate + H+ + UDP-N-acetylmuramoyl-L-alanyl-D-glutamate  (cytosol_0)
   Genes: murD [PA4414]

3. glutamate racemase, EC 5.1.1.3
   L-Glutamate ⇌ D-Glutamate  (cytosol_0)
   Genes: (murI [NP_253351.1] or murI [PA4662]) or (dapF [NP_253965.1] or dapF [PA5278])

4. D glutamate hydro lyase cyclizing 5 oxo D proline forming, EC 4.2.1.48
   D-Glutamate ⇌ H2O + 5-Oxo-D-proline  (cytosol_0)
   Genes: pheA [PA3166]